One subsystem of AGORA2 Escherichia coli O26 H11 str CFSAN001629, a genome-scale metabolic model of Escherichia coli O26 H11 str CFSAN001629, version 2.01: 6 reactions and 3 genes.

- Cyanate + H2O => Carbamate in the cytosol. carbamate hydro-lyase (EC 4.2.1.104), encoded by CFSAN001629_RS05300.
- Carbamate + 2 H+ <=> CO2 + Ammonium in the cytosol. carbamate hydro-lyase (EC 4.2.1.104), encoded by CFSAN001629_RS05300.
- Cyanate + H+ + Bicarbonate <=> Carbamate + CO2 in the cytosol. Cyanate C-N-lyase, encoded by CFSAN001629_RS05300.
- NADH + 2 Nitric oxide + 2 O2 => H+ + NAD+ + 2 Nitrate in the cytosol. nitric oxide dioxygenase (EC 1.14.12.17), encoded by 1232150.3.5607_88.peg.
- NADPH + 2 Nitric oxide + 2 O2 => H+ + NADP+ + 2 Nitrate in the cytosol. nitric oxide dioxygenase (EC 1.14.12.17), encoded by 1232150.3.5607_88.peg.
- H2O + 2 H+ + (-)-Ureidoglycolate => CO2 + glyoxylate + 2 Ammonium in the cytosol. Ureidoglycolate hydrolase (EC 3.5.3.19), encoded by CFSAN001629_RS24245.

Subsystem: Nitrogen metabolism